One subsystem of 485.9947 (emmamglass/Bacterial_Pathogens_GENRE_Database), a genome-scale metabolic model of Neisseria gonorrhoeae: 6 reactions and 9 genes.
The model file names no subsystems; reactions are grouped by the subsystem or pathway that their identifiers have in BiGG, VMH, KEGG or MetaCyc, so a group may be only a fragment of its pathway.
The model names genes by KEGG entries, such as ngo:NGO1231. These are probably homologs, not this organism's own genes.

1. 2-Methylisocitrate Dehydratase, EC 4.2.1.99
   cis-2-Methylaconitate + H2O <=> Methylisocitrate  (cytosol)
   Genes: ngo:NGO1231

2. (2S,3R)-3-Hydroxybutane-1,2,3-tricarboxylate pyruvate-lyase, EC 4.1.3.30
   Methylisocitrate <=> Pyruvate + Succinate  (cytosol)
   Genes: ngo:NGO1526 or nmh:NMBH4476_0423

3. ATP:propanoate phosphotransferase, EC 2.7.2.1, 2.7.2.15
   Propionate + ATP <=> ADP + Propionyl phosphate  (cytosol)
   Genes: ngo:NGO1521 or ngo:NGO0977 or achr:C2U31_11105

4. PTAALT-RXN, EC 2.3.1.-, 2.3.1.222, 2.3.1.8
   Propionyl-CoA + Phosphate <=> Propionyl phosphate + CoA  (cytosol)
   Genes: ngo:NGO0214

5. Propanoate:CoA ligase (ADP-forming), EC 6.2.1.13
   Propionate + ATP + CoA <=> ADP + Phosphate + Propionyl-CoA  (cytosol)
   Genes: hhg:XM38_017340

6. Propanoyl-Coa:Oxaloacetate C-Propanoyltransferase, EC 2.3.3.5, 4.1.3.31
   H2O + Oxaloacetate + Propionyl-CoA => 2-Methylcitrate + CoA + H+  (cytosol)
   Genes: ngk:NGK_1813

Subsystem: Propanoate metabolism